blankName (saracardoso/Metabolic_Models): Omega-6 fatty acid metabolism
Organism: Homo sapiens
39 reactions and 38 genes.

reaction | equation | compartment | EC | gene rule | PMID
MAR02368 | H+ + linoleoyl-CoA + NADPH + O2 -> gamma-linolenoyl-CoA + 2 H2O + NADP+ | cytosol | 1.14.19.3 | FADS2 or FADS1 or FADS3 | - Closed in the default model.
MAR02371 | gamma-linolenoyl-CoA + H+ + malonyl-CoA -> 3-oxo-dihomo-gamma-linolenoyl-CoA + CO2 + CoA | cytosol | 2.3.1.199 | ELOVL5 or ELOVL1 or ELOVL4 or ELOVL3 or ELOVL7 or ELOVL6 or ELOVL2 | 10970790, 10970790
MAR02374 | 3-oxo-dihomo-gamma-linolenoyl-CoA + H+ + NADPH -> 3(S)-hydroxy-dihomo-gamma-linolenoyl-CoA + NADP+ | cytosol | - | - | -
MAR02376 | 3(S)-hydroxy-dihomo-gamma-linolenoyl-CoA -> H2O + trans-2-cis,cis,cis-8,11,14-eicosatetraenoyl-CoA | cytosol | - | - | -
MAR02378 | H+ + NADPH + trans-2-cis,cis,cis-8,11,14-eicosatetraenoyl-CoA -> dihomo-gamma-linolenoyl-CoA + NADP+ | cytosol | 1.3.1.93 | TECR or TECRL | 10970790, 10970790
MAR02380 | dihomo-gamma-linolenoyl-CoA + H+ + NADPH + O2 -> arachidonyl-CoA + 2 H2O + NADP+ | cytosol | 1.14.19.- | FADS2 or FADS1 or FADS3 | - Closed in the default model.
MAR02383 | arachidonyl-CoA + H+ + malonyl-CoA -> 3-oxo-docosa-7,10,13,16-all-cis-tetraenoyl-CoA + CO2 + CoA | cytosol | 2.3.1.199 | ELOVL5 or ELOVL1 or ELOVL4 or ELOVL3 or ELOVL7 or ELOVL6 or ELOVL2 | 10970790, 10970790
MAR02387 | 3-oxo-docosa-7,10,13,16-all-cis-tetraenoyl-CoA + H+ + NADPH -> 3(S)-hydroxy-docosa-7,10,13,16-all-cis-tetraenoyl-CoA + NADP+ | cytosol | 1.1.1.330 | HSD17B12 | 10970790, 10970790
MAR02389 | 3(S)-hydroxy-docosa-7,10,13,16-all-cis-tetraenoyl-CoA -> (2E,7Z,10Z,13Z,16Z)-docosapentaenoyl-CoA + H2O | cytosol | 4.2.1.134 | HACD3 or HIGD2A or HACD1 or HACD4 or HACD2 | 10970790, 10970790
MAR02391 | (2E,7Z,10Z,13Z,16Z)-docosapentaenoyl-CoA + H+ + NADPH -> (7Z,10Z,13Z,16Z)-docosatetraenoyl-CoA + NADP+ | cytosol | - | - | -
MAR02393 | (7Z,10Z,13Z,16Z)-docosatetraenoyl-CoA + H+ + NADPH + O2 -> (4Z,7Z,10Z,13Z,16Z)-docosapentaenoyl-CoA + 2 H2O + NADP+ | cytosol | - | - | - Closed in the default model.
MAR02395 | (7Z,10Z,13Z,16Z)-docosatetraenoyl-CoA + H+ + malonyl-CoA -> 3-oxo-tetracosa-9,12,15,18-all-cis-tetraenoyl-CoA + CO2 + CoA | cytosol | 2.3.1.199 | ELOVL5 or ELOVL1 or ELOVL4 or ELOVL3 or ELOVL7 or ELOVL6 or ELOVL2 | -
MAR02397 | 3-oxo-tetracosa-9,12,15,18-all-cis-tetraenoyl-CoA + H+ + NADPH -> 3(S)-hydroxy-tetracosa-12,15,18,21-all-cis-tetraenoyl-CoA + NADP+ | cytosol | 1.1.1.330 | HSD17B12 | 10970790, 10970790
MAR02399 | 3(S)-hydroxy-tetracosa-12,15,18,21-all-cis-tetraenoyl-CoA -> 2-trans-9,12,15,18-all-cis-tetracosapentaenoyl-CoA + H2O | cytosol | 4.2.1.134 | HACD3 or HIGD2A or HACD1 or HACD4 or HACD2 | 10970790, 10970790
MAR02401 | 2-trans-9,12,15,18-all-cis-tetracosapentaenoyl-CoA + H+ + NADPH -> (9Z,12Z,15Z,18Z)-tetracosatetraenoyl-CoA + NADP+ | cytosol | 1.3.1.93 | TECR or TECRL | 10970790, 10970790
MAR02403 | (9Z,12Z,15Z,18Z)-tetracosatetraenoyl-CoA + H+ + NADPH + O2 -> (6Z,9Z,12Z,15Z,18Z)-tetracosapentaenoyl-CoA + 2 H2O + NADP+ | cytosol | - | - | -
MAR02415 | dihomo-gamma-linolenoyl-CoA + H+ + malonyl-CoA -> 3-oxo-docosa-cis,cis,cis-10,13,16-trienoyl-CoA + CO2 + CoA | cytosol | 2.3.1.199 | ELOVL5 or ELOVL1 or ELOVL4 or ELOVL3 or ELOVL7 or ELOVL6 or ELOVL2 | 10970790, 10970790
MAR02417 | 3-oxo-docosa-cis,cis,cis-10,13,16-trienoyl-CoA + H+ + NADPH -> 3(S)-hydroxy-10,13,16-all-cis-docosatrienoyl-CoA + NADP+ | cytosol | 1.1.1.330 | HSD17B12 | 10970790, 10970790
MAR02419 | 3(S)-hydroxy-10,13,16-all-cis-docosatrienoyl-CoA -> H2O + trans,cis,cis,cis-2,10,13,16-docosatetraenoyl-CoA | cytosol | 4.2.1.134 | HACD3 or HIGD2A or HACD1 or HACD4 or HACD2 | 10970790, 10970790
MAR02421 | H+ + NADPH + trans,cis,cis,cis-2,10,13,16-docosatetraenoyl-CoA -> 10,13,16-docosatrienoyl-CoA + NADP+ | cytosol | 1.3.1.93 | TECR or TECRL | 10970790, 10970790
MAR02408 | (6Z,9Z,12Z,15Z,18Z)-tetracosapentaenoyl-CoA + O2 -> H2O2 + trans-2-all-cis-6,9,12,15,18-tetracosahexaenoyl-CoA | peroxisome | 1.3.3.6 | ACOX3 or ACOX1 | 11734209, 11734209
MAR02409 | H2O + trans-2-all-cis-6,9,12,15,18-tetracosahexaenoyl-CoA -> 3(S)-hydroxy-tetracosa-6,9,12,15,18-all-cis-pentaenoyl-CoA | peroxisome | 4.2.1.17 | HADHA and EHHADH and ECI1 and ECI2 | 11734209, 11734209
MAR02410 | 3(S)-hydroxy-tetracosa-6,9,12,15,18-all-cis-pentaenoyl-CoA + NAD+ -> 3-oxo-all-cis-6,9,12,15,18-tetracosapentaenoyl-CoA + H+ + NADH | peroxisome | 1.1.1.35, 1.1.1.211 | ACAA1 and EHHADH and HSD17B4 | 11734209, 11734209
MAR02411 | 3-oxo-all-cis-6,9,12,15,18-tetracosapentaenoyl-CoA + CoA -> (4Z,7Z,10Z,13Z,16Z)-docosapentaenoyl-CoA + acetyl-CoA | peroxisome | 2.3.1.16 | ACAA1 and MYO5B | 11734209, 11734209 Closed in the default model.
MAR02423 | H+ + linoleoyl-CoA + malonyl-CoA -> 3-oxoeicosa-cis,cis-11,14-dienoyl-CoA + CO2 + CoA | cytosol | 2.3.1.199 | ELOVL5 or ELOVL1 or ELOVL4 or ELOVL3 or ELOVL7 or ELOVL6 or ELOVL2 | 10970790, 10970790
MAR02426 | 3-oxoeicosa-cis,cis-11,14-dienoyl-CoA + H+ + NADPH -> (3S)-hydroxy-eicosa-cis,cis-11,14-dienoyl-CoA + NADP+ | cytosol | 1.1.1.330 | HSD17B12 | 10970790, 10970790
MAR02428 | (3S)-hydroxy-eicosa-cis,cis-11,14-dienoyl-CoA -> H2O + trans,cis,cis-2,11,14-eicosatrienoyl-CoA | cytosol | 4.2.1.134 | HACD3 or HIGD2A or HACD1 or HACD4 or HACD2 | 10970790, 10970790
MAR02430 | H+ + NADPH + trans,cis,cis-2,11,14-eicosatrienoyl-CoA -> (11Z,14Z)-eicosadienoyl-CoA + NADP+ | cytosol | 1.3.1.93 | TECR or TECRL | 10970790, 10970790
MAR02433 | (11Z,14Z)-eicosadienoyl-CoA + H+ + malonyl-CoA -> 3-oxodocasa-cis,cis-13,16-dienoyl-CoA + CO2 + CoA | cytosol | 2.3.1.199 | ELOVL5 or ELOVL1 or ELOVL4 or ELOVL3 or ELOVL7 or ELOVL6 or ELOVL2 | 10970790, 10970790
MAR02434 | 3-oxodocasa-cis,cis-13,16-dienoyl-CoA + H+ + NADPH -> (3S)-hydroxy-docasa-cis,cis-13,16-dienoyl-CoA + NADP+ | cytosol | 1.1.1.330 | HSD17B12 | 10970790, 10970790
MAR02435 | (3S)-hydroxy-docasa-cis,cis-13,16-dienoyl-CoA -> H2O + trans,cis,cis-2,13,16-docasatrienoyl-CoA | cytosol | 4.2.1.134 | HACD3 or HIGD2A or HACD1 or HACD4 or HACD2 | 10970790, 10970790
MAR02436 | H+ + NADPH + trans,cis,cis-2,13,16-docasatrienoyl-CoA -> (13Z,16Z)-docosadienoyl-CoA + NADP+ | cytosol | 1.3.1.93 | TECR or TECRL | 10970790, 10970790
MAR03452 | FAD + gamma-linolenoyl-CoA -> (2E,6Z,9Z,12Z)-octadecatetraenoyl-CoA + FADH2 | mitochondria | 1.3.8.7, 1.3.8.8, 1.3.8.9, 1.3.99.- | ACADVL or ACADL or ACADM or ACAD9 | 10407780, 7775433
MAR03453 | (2E,6Z,9Z,12Z)-octadecatetraenoyl-CoA + H2O -> 3(S)-hydroxy-(6Z,9Z,12Z)-octadecatrienoyl-CoA | mitochondria | 4.2.1.17 | HADHA and EHHADH and ECHS1 | 10407780, 7775433
MAR03454 | 3(S)-hydroxy-(6Z,9Z,12Z)-octadecatrienoyl-CoA + NAD+ <-> 3-oxo-(6Z,9Z,12Z)-octadecatrienoyl-CoA + H+ + NADH | mitochondria | 1.1.1.35, 1.1.1.211 | HSD17B10 and HADHA and HADH | 10407780, 7775433
MAR03455 | (4Z,7Z,10Z)-hexadecatrienoyl-CoA + acetyl-CoA <-> 3-oxo-(6Z,9Z,12Z)-octadecatrienoyl-CoA + CoA | mitochondria | 2.3.1.16, 1.1.1.211 | HADHA and HADHB and ACAA2 | 10407780, 7775433
MAR03456 | (4Z,7Z,10Z)-hexadecatrienoyl-CoA + O2 -> (2E,4Z,7Z,10Z)-hexadecatetraenoyl-CoA + H2O2 | mitochondria | 1.3.8.7, 1.3.8.8, 1.3.8.9, 1.3.99.- | ACADVL or ACADL or ACADM or ACAD9 | 10407780, 7775433
MAR03457 | (2E,4Z,7Z,10Z)-hexadecatetraenoyl-CoA + H+ + NADPH <-> (3Z,7Z,10Z)-hexadecatrienoyl-CoA + NADP+ | mitochondria | 1.3.1.34 | DECR1 or DECR2 | 10407780, 7775433
MAR03458 | (3Z,7Z,10Z)-hexadecatrienoyl-CoA -> trans,cis,cis-2,7,10-hexadecatrienoyl-CoA | mitochondria | 5.3.3.8 | ECI1 or ECI2 | 10407780, 7775433

Genes: FADS2, FADS1, FADS3, ELOVL5, ELOVL1, ELOVL4, ELOVL3, ELOVL7, ELOVL6, ELOVL2, TECR, TECRL, HSD17B12, HACD3, HIGD2A, HACD1, HACD4, HACD2, ACOX3, ACOX1, HADHA, EHHADH, ECI1, ECI2, ACAA1, HSD17B4, MYO5B, ACADVL, ACADL, ACADM, ACAD9, ECHS1, HSD17B10, HADH, HADHB, ACAA2, DECR1, DECR2